One subsystem of bin.1.permissive (franciscozorrilla/metaGEM), a genome-scale metabolic model of an organism or community that the file does not name: 4 reactions.
The model file names no subsystems; reactions are grouped by the subsystem or pathway that their identifiers have in BiGG, VMH, KEGG or MetaCyc, so a group may be only a fragment of its pathway.

1. 3 Hydroxyacyl ACPCoA Transacylase
   (R)-3-Hydroxydecanoyl-[acyl-carrier protein] + CoA <=> Acyl carrier protein + (R)-Hydroxydecanoyl-CoA  (cytosol)

2. 3 Hydroxyacyl ACPCoA Transacylase
   (R)-3-Hydroxytetradecanoyl-[acyl-carrier protein] + CoA <=> Acyl carrier protein + (R)-3-hydroxytetradecanoyl-coa  (cytosol)

3. 3R  3 Hydroxyacyl CoANADP oxidoreductase, EC 1.1.1.36
   3-Oxotetradecanoyl-CoA + H+ + NADPH <=> NADP+ + (R)-3-hydroxytetradecanoyl-coa  (cytosol)

4. 3R  3 Hydroxyacyl CoANADP oxidoreductase, EC 1.1.1.36
   3-Oxodecanoyl-CoA + H+ + NADPH <=> NADP+ + (R)-Hydroxydecanoyl-CoA  (cytosol)

Subsystem: PHAs Metabolism